One subsystem of CLasF17_M15 (abzuniga22/gem3), a genome-scale metabolic model of an organism or community that the file does not name: 15 reactions and 14 genes.
The model file names no subsystems; reactions are grouped by the subsystem or pathway that their identifiers have in BiGG, VMH, KEGG or MetaCyc, so a group may be only a fragment of its pathway.

1. Cobalt transport in via permease (no H+)
   Co2+ [_p] => Co2+ [_c]
   Genes: VBICanLib130745_0652

2. FMNH2-dependent monooxygenase (methanesulfonate), EC 1.14.14.34, 1.14.14.5, 1.14.14.
   O2 + Reduced FMN + Methanesulfonate => H+ + H2O + Sulfite + Formaldehyde + FMN  (_c)

3. Sodium proton antiporter (H:NA is 1.5) (periplasm)
   3 H+ [_p] + 2 Sodium [_c] => 3 H+ [_c] + 2 Sodium [_p]

4. Sodium proton antiporter (H:NA is 2) (periplasm)
   2 H+ [_p] + Sodium [_c] => 2 H+ [_c] + Sodium [_p]
   Genes: VBICanLib130745_0269

5. Ammonia reversible transport (periplasm)
   Ammonium [_p] <=> Ammonium [_c]

6. Nickel transport via ABC system (uptake, periplasm), EC 3.6.3.24
   ATP [_c] + H2O [_c] + Nickel [_p] => H+ [_c] + ADP [_c] + Phosphate [_c] + Nickel [_c]

7. Nitrite transport in via proton symport, reversible (periplasm)
   H+ [_p] + Nitrite [_p] <=> H+ [_c] + Nitrite [_c]
   Genes: VBICanLib130745_0965

8. O2 transport via diffusion (periplasm)
   O2 [_p] <=> O2 [_c]

9. Phosphate reversible transport via symport (periplasm)
   H+ [_p] + Phosphate [_p] <=> H+ [_c] + Phosphate [_c]

10. Phosphate transport via ABC system (uptake, periplasm), EC 3.6.3.27
   ATP [_c] + H2O [_c] + Phosphate [_p] => H+ [_c] + ADP [_c] + 2 Phosphate [_c]
   Genes: VBICanLib130745_0081

11. Sulfate transport via ABC system (periplasm), EC 3.6.3.25
   ATP [_c] + H2O [_c] + Sulfate [_p] => H+ [_c] + ADP [_c] + Phosphate [_c] + Sulfate [_c]
   Genes: VBICanLib130745_0822

12. Thiosulfate transport via ABC system (periplasm), EC 3.6.3.25
   ATP [_c] + H2O [_c] + Thiosulfate [_p] => H+ [_c] + ADP [_c] + Phosphate [_c] + Thiosulfate [_c]
   Genes: VBICanLib130745_0058 or VBICanLib130745_0243 or VBICanLib130745_0541 or VBICanLib130745_0653 or VBICanLib130745_0691 or VBICanLib130745_0801

13. Zinc (Zn+2) transport via ABC system (periplasm), EC 3.6.3.5
   ATP [_c] + H2O [_c] + Zinc [_p] => H+ [_c] + ADP [_c] + Phosphate [_c] + Zinc [_c]
   Genes: VBICanLib130745_0472

14. Potassium transport in via proton symport (periplasm)
   H+ [_p] + Potassium [_p] => H+ [_c] + Potassium [_c]
   Genes: VBICanLib130745_0575

15. Potassium transport out via proton antiport (periplasm)
   H+ [_p] + Potassium [_c] => H+ [_c] + Potassium [_p]
   Genes: VBICanLib130745_0857

Genes: VBICanLib130745_0652, VBICanLib130745_0269, VBICanLib130745_0965, VBICanLib130745_0081, VBICanLib130745_0822, VBICanLib130745_0058, VBICanLib130745_0243, VBICanLib130745_0541, VBICanLib130745_0653, VBICanLib130745_0691, VBICanLib130745_0801, VBICanLib130745_0575, VBICanLib130745_0472, VBICanLib130745_0857

Subsystem: Inorganic Ion Transport and Metabolism